Integrated stress response (ISR) signaling pathway - Clostridioides difficile R20291
KEGG pathway cdl04156
Organism: Clostridioides difficile R20291 (Prokaryotes > Bacteria > Clostridia > Clostridioides)
Genes are placed on KEGG's reference pathway by orthology. The organism may not use every step.
Class: Cellular Processes > Cell growth and death

## Genes
  htpG (CDR20291_0277): chaperone protein (heat shock protein) [K04079]
  dnaK (CDR20291_2354): chaperone protein [K04043]
  groEL (CDR20291_0195): 60 kDa chaperonin [K04077; EC 5.6.1.7]
